Inorganic polyphosphates metabolism in an organism or community that the file does not name
Subsystem of SRR9220559.asm1 (Gibbons-Lab/2021_microbiome_course_data), a genome-scale metabolic model of an organism or community that the file does not name. It holds 3 reactions and 2 genes.
The model file names no subsystems; reactions are grouped by the subsystem or pathway that their identifiers have in BiGG, VMH, KEGG or MetaCyc, so a group may be only a fragment of its pathway.

- H2O + Diphosphate → 2 Phosphate + H+ in the cytosol. Inorganic diphosphatase, encoded by k141_227_94.
- 47 GDP + Polyphosphate 50 → 47 GTP + Inorganic triphosphate in the cytosol. Polyphosphate utilization  GDP dependent, encoded by k141_99_20.
- 47 ATP + Inorganic triphosphate ⇌ 47 ADP + Polyphosphate 50 in the cytosol. Polyphosphate kinase  PolyP synthesis, encoded by k141_99_20.

Genes: k141_227_94, k141_99_20